SRR9220337.asm1 (Gibbons-Lab/2021_microbiome_course_data): Metabolite Repair
Organism: an organism or community that the file does not name
8 reactions and 2 genes.
The model file names no subsystems; reactions are grouped by the subsystem or pathway that their identifiers have in BiGG, VMH, KEGG or MetaCyc, so a group may be only a fragment of its pathway.

1. NADH hydratase (NADHHR)
   H2O + NADH → (R)-NADHX  (cytosol)
   Genes: k141_669_18 (can also be spontaneous)

2. NADHX epimerase (NADHXE)
   Adenosine 5'-(3-{5-[(2S)-5-carbamoyl-2-hydroxy-3,4-dihydropyridin-1-yl]-5-deoxy-?-D-ribofuranosyl} dihydrogen diphosphate) ⇌ (R)-NADHX  (cytosol)
   Genes: k141_558_32

3. NADH hydratase (NADHHS)
   H2O + NADH → Adenosine 5'-(3-{5-[(2S)-5-carbamoyl-2-hydroxy-3,4-dihydropyridin-1-yl]-5-deoxy-?-D-ribofuranosyl} dihydrogen diphosphate)  (cytosol)
   Genes: k141_669_18 (can also be spontaneous)

4. NADHX dehydratase (NADHXD)
   ADP + Adenosine 5'-(3-{5-[(2S)-5-carbamoyl-2-hydroxy-3,4-dihydropyridin-1-yl]-5-deoxy-?-D-ribofuranosyl} dihydrogen diphosphate) → AMP + H+ + NADH + Phosphate  (cytosol)
   Genes: k141_558_32

5. NADPH hydratase (NADPHHR)
   H2O + NADPH → (R)-NADPHX  (cytosol)
   Genes: k141_669_18 (can also be spontaneous)

6. NADPHX epimerase (NADPHXE)
   (R)-NADPHX ⇌ (S)-NADPHX  (cytosol)
   Genes: k141_558_32

7. NADPHX dehydratase (NADPHXD)
   ADP + (S)-NADPHX → AMP + H+ + NADPH + Phosphate  (cytosol)
   Genes: k141_558_32

8. NADPH hydratase (NADPHHS)
   H2O + NADPH → (S)-NADPHX  (cytosol)
   Genes: k141_669_18 (can also be spontaneous)